AGORA2 Escherichia coli 90 2281: Histidine metabolism
Organism: Escherichia coli 90 2281
17 reactions and 21 genes.

reaction | equation | compartment | EC | gene rule | PMID
ATPPRT: ATP phosphoribosyltransferase | ATP + 5-Phospho-alpha-D-ribose 1-diphosphate → Diphosphate + 1-(5-Phosphoribosyl)-ATP | cytosol | 2.4.2.17 | 1005402.3.2822_1.peg | -
PRATPP: phosphoribosyl-ATP pyrophosphatase | Water + 1-(5-Phosphoribosyl)-ATP → proton + Diphosphate + 1-(5-Phosphoribosyl)-AMP | cytosol | 3.6.1.31 | 1005402.3.2829_5_4.peg | -
PRAMPC: phosphoribosyl-AMP cyclohydrolase | Water + 1-(5-Phosphoribosyl)-AMP → 1-(5-Phosphoribosyl)-5-[(5-phosphoribosylamino)methylideneamino]imidazole-4-carboxamide | cytosol | 3.5.4.19 | 1005402.3.2829_5_4.peg | -
PRMICI: 1-(5-phosphoribosyl)-5-[(5-phosphoribosylamino)methylideneamino)imidazole-4-carboxamide isomerase | 1-(5-Phosphoribosyl)-5-[(5-phosphoribosylamino)methylideneamino]imidazole-4-carboxamide ⇌ 5-[(5-phospho-1-deoxyribulos-1-ylamino)methylideneamino]-1-(5-phosphoribosyl)imidazole-4-carboxamide | cytosol | 5.3.1.16 | 1005402.3.2827_6.peg | -
IG3PS: Imidazole-glycerol-3-phosphate synthase | L-glutamine + 5-[(5-phospho-1-deoxyribulos-1-ylamino)methylideneamino]-1-(5-phosphoribosyl)imidazole-4-carboxamide → 5-Amino-1-(5-Phospho-D-ribosyl)imidazole-4-carboxamide + D-erythro-1-(Imidazol-4-yl)glycerol 3-phosphate + L-glutamate + proton | cytosol | 2.4.2.- | 1005402.3.2826_7.peg | -
IGPDH: imidazoleglycerol-phosphate dehydratase | D-erythro-1-(Imidazol-4-yl)glycerol 3-phosphate → Water + 3-(Imidazol-4-yl)-2-oxopropyl phosphate | cytosol | 4.2.1.19 | 1005402.3.2825_11_8.peg | -
HSTPTr: Histidinol-phosphate aminotransferase (EC 2.6.1.9) | 2-Oxoglutarate + L-Histidinol phosphate ⇌ L-glutamate + 3-(Imidazol-4-yl)-2-oxopropyl phosphate | cytosol | 2.6.1.9 | 1005402.3.2824_9.peg | -
FGLU: formimidoylglutamase | N-Formimidoyl-L-glutamate + Water + proton → Formamide + L-glutamate | cytosol | 3.5.3.8 | BC09_RS01305 | -
HISTP: histidinol-phosphatase | Water + L-Histidinol phosphate → L-Histidinol + hydrogenphosphate | cytosol | 3.1.3.15 | 1005402.3.2825_11_8.peg | -
HISTD: histidinol dehydrogenase | Water + L-Histidinol + 2 Nicotinamide adenine dinucleotide → 3 proton + L-histidine + 2 Nicotinamide adenine dinucleotide - reduced | cytosol | 1.1.1.23 | 1005402.3.2823_15.peg | -
HISD: Histidase | L-histidine → Ammonium + Urocanate | cytosol | 4.3.1.3 | WP_001301840.1 or BC09_RS28645 | -
HISDC: Histidine Decarboxylase | proton + L-histidine → Carbon dioxide + Histamine | cytosol | 4.1.1.22, 4.1.1.28 | WP_001005582.1 or BC09_RS01540 | -
HISTDOX: L-histidinol:NAD+ oxidoreductase | L-Histidinol + Nicotinamide adenine dinucleotide ⇌ proton + L-Histidinal + Nicotinamide adenine dinucleotide - reduced | cytosol | - | (BC09_RS11215 or WP_001302028.1) or (BC09_RS11215 or WP_001302028.1) | -
HISTLOX: L-histidinal:NAD+ oxidoreductase | Water + L-Histidinal + Nicotinamide adenine dinucleotide → 2 proton + L-histidine + Nicotinamide adenine dinucleotide - reduced | cytosol | - | (BC09_RS11215 or WP_001302028.1) or (BC09_RS11215 or WP_001302028.1) | -
IMACTD: Imidazole Acetaldeyde Dehydrogenase | Water + imidazole-4-acetaldehyde + Nicotinamide adenine dinucleotide → 2 proton + imidazol-4-ylacetate + Nicotinamide adenine dinucleotide - reduced | cytosol | 1.2.1.3 | WP_000115947.1 or WP_001075665.1 or WP_000048659.1 or WP_001301920.1 or WP_000153502.1 | -
INHINDH: iad[c] amidohydrolase | Water + Indole-3-acetamide → indole-3-acetate + Ammonium | cytosol | 3.5.1.4 | BC09_RS22350 | -
NFASPAH: N-Formyl-L-aspartate amidohydrolase | Water + N-Formyl-L-aspartate ⇌ L-aspartate + Formate | cytosol | - | BC09_RS12760 | -